A KEGG organism pathway
Organism: Rickettsia rickettsii Colombia (Prokaryotes > Bacteria > Alphaproteobacteria > Rickettsia)
Derived from the reference map by orthology, which does not show that the pathway is active here.

Reactions:
trans-Anhydromevalonate 5-phosphate => Isopentenyl phosphate. trans-Anhydromevalonate 5-phosphate <=> Isopentenyl phosphate + CO2 (R12895, EC 4.1.1.126). Catalysed by flavin prenyltransferase: RPL_04480.
Isopentenyl diphosphate <=> Dimethylallyl diphosphate (R01123, EC 5.3.3.2). Catalysed by isopentenyl-diphosphate Delta-isomerase: RPL_04170.
trans,trans-Farnesyl diphosphate => di-trans,poly-cis-Undecaprenyl diphosphate. trans,trans-Farnesyl diphosphate + 8 Isopentenyl diphosphate <=> di-trans,poly-cis-Undecaprenyl diphosphate + 8 Diphosphate (R06447, EC 2.5.1.31). Catalysed by undecaprenyl diphosphate synthase: RPL_03315.
trans,trans-Farnesyl diphosphate => all-trans-Octaprenyl diphosphate. trans,trans-Farnesyl diphosphate + 5 Isopentenyl diphosphate <=> all-trans-Octaprenyl diphosphate + 5 Diphosphate (R09248, EC 2.5.1.90). Catalysed by octaprenyl-diphosphate synthase: RPL_04080.

This pathway is Terpenoid backbone biosynthesis - Rickettsia rickettsii Colombia.
KEGG pathway rrc00900
Class: Metabolism > Metabolism of terpenoids and polyketides
